EMBL GEMs Streptomyces alni CGMCC 4 3510: Alternate Carbon Metabolism
Organism: Streptomyces alni CGMCC 4 3510
117 reactions and 127 genes.
The model file names no subsystems; reactions are grouped by the subsystem or pathway that their identifiers have in BiGG, VMH, KEGG or MetaCyc, so a group may be only a fragment of its pathway.

- (S)-Propane-1,2-diol [extracellular space] <=> (S)-Propane-1,2-diol [cytosol]. S-Propane-1,2-diol facilitated transport, encoded by WP_093714968.1.
- H2O + 2-Hydroxyhepta-2-4-dienedioate => 2,4-Dihydroxyhept-2-enedioate in the cytosol. 2hh24dd hydratase, encoded by WP_093713680.1.
- 2,4-Dihydroxyhept-2-enedioate => Pyruvate + Succinic semialdehyde in the cytosol. 2,4-dihydroxyhept-2-ene-1,7-dioic acid aldolase (EC 4.1.2.52), no gene assigned.
- 2-Dehydro-3-deoxy-D-galactonate 6-phosphate <=> Glyceraldehyde 3-phosphate + Pyruvate in the cytosol. 2-dehydro-3-deoxy-6-phosphogalactonate aldolase (EC 4.1.2.55), no gene assigned.
- D-Tagatose 1,6-biphosphate <=> Dihydroxyacetone phosphate + Glyceraldehyde 3-phosphate in the cytosol. Tagatose-bisphosphate aldolase (EC 4.1.2.40), no gene assigned.
- Dihydroxyacetone phosphate + H2O => Dihydroxyacetone + Phosphate in the cytosol. Alkaline phosphatase (EC 3.1.3.2), encoded by WP_093716208.1.
- Dihydroxyacetone + Phosphoenolpyruvate => Dihydroxyacetone phosphate + Pyruvate in the cytosol. Dihydroxyacetone phosphotransferase (EC 2.7.1.121), encoded by WP_093713578.1 and WP_093716214.1 and WP_093716255.1 and WP_093716348.1 and WP_093716349.1.
- L-Rhamnulose 1-phosphate <=> Dihydroxyacetone phosphate + L-Lactaldehyde in the cytosol. Rhamnulose-1-phosphate aldolase (EC 4.1.2.19), no gene assigned.
- H2O + L-Lactaldehyde + NAD+ => 2 H+ + L-Lactate + NADH in the cytosol. Lactaldehyde dehydrogenase (EC 1.2.1.22), encoded by WP_093715029.1 or WP_093715139.1 or WP_093715294.1 or WP_093715320.1.
- Methylisocitrate <=> Pyruvate + Succinate in the cytosol. Methylisocitrate lyase (EC 4.1.3.30), encoded by WP_093712469.1.
- 3-hydroxycinnamic acid + H+ + NADH + O2 => 2,3-dihydroxicinnamic acid + H2O + NAD+ in the cytosol. 3-hydroxycinnamate hydroxylase (EC 1.14.13.127), encoded by WP_093716833.1.
- 2,3-dihydroxicinnamic acid + O2 => H+ + 2-hydroxy-6-ketononatrienedioate in the cytosol. 2,3-dihydroxycinnamate 1,2-dioxygenase (EC 1.13.11.16), no gene assigned.
- H2O + 2-hydroxy-6-ketononatrienedioate => Fumarate + H+ + 2-Oxopent-4-enoate in the cytosol. 2-hydroxy-6-ketononotrienedioate hydrolase (EC 3.7.1.14), encoded by WP_093716834.1.
- H2O + 2-Oxopent-4-enoate => 4-Hydroxy-2-oxopentanoate in the cytosol. 2-oxopent-4-enoate hydratase (EC 4.2.1.80), encoded by WP_093716836.1.
- 4-Hydroxy-2-oxopentanoate => Acetaldehyde + Pyruvate in the cytosol. 4-hydroxy-2-oxopentanoate aldolase (EC 4.1.3.39), encoded by WP_093716838.1.
- Acetaldehyde + H2O + NAD+ => Acetate + 2 H+ + NADH in the cytosol. Aldehyde dehydrogenase (acetaldehyde, NAD) (EC 1.2.1.5), encoded by WP_093715294.1 or WP_093715320.1 or WP_093715437.1.
- Acetaldehyde + H2O + NADP+ => Acetate + 2 H+ + NADPH in the cytosol. Aldehyde dehydrogenase (acetaldehyde, NADP) (EC 1.2.1.5), encoded by WP_093715320.1.
- 3-(3-hydroxy-phenyl)propionate + H+ + NADH + O2 => 3-(2,3-Dihydroxyphenyl)propanoate + H2O + NAD+ in the cytosol. 3-(3-hydroxy-phenyl)propionate hydroxylase (EC 1.14.13.127), encoded by WP_093716833.1.
- 3-(2,3-Dihydroxyphenyl)propanoate + O2 => H+ + 2-Hydroxy-6-oxonona-2,4-diene-1,9-dioate in the cytosol. 2,3-dihydroxypheylpropionate 1,2-dioxygenase (EC 1.13.11.16), no gene assigned.
- H2O + 2-Hydroxy-6-oxonona-2,4-diene-1,9-dioate => H+ + 2-Oxopent-4-enoate + Succinate in the cytosol. 2-hydroxy-6-ketonona-2,4-dienedioic acid hydrolase (EC 3.7.1.14), encoded by WP_093716834.1.
- 5-Dehydro-D-gluconate + H+ + NADPH <=> D-Gluconate + NADP+ in the cytosol. 5-dehydro-D-gluconate reductase (EC 1.1.1.69), encoded by WP_093713486.1 or WP_093717851.1.
- ATP + D-Gluconate => 6-Phospho-D-gluconate + ADP + H+ in the cytosol. Gluconokinase (EC 2.7.1.12), encoded by WP_093715012.1.
- Arbutin 6-phosphate + H2O => D-Glucose 6-phosphate + Hydroquinone in the cytosol. Arbutin 6-phosphate glucohydrolase (EC 3.2.1.86), encoded by WP_093711276.1 or WP_093715830.1.
- D-Glucose 1-phosphate <=> D-Glucose 6-phosphate in the cytosol. Phosphoglucomutase (EC 5.4.2.5), encoded by WP_093711372.1 or WP_093712658.1 or WP_093712763.1.
- D-Glucose 6-phosphate + UDPglucose => H+ + Alpha,alpha'-Trehalose 6-phosphate + UDP in the cytosol. Alpha,alpha-trehalose-phosphate synthase (UDP-forming) (EC 2.4.1.15), no gene assigned.
- H2O + Alpha,alpha'-Trehalose 6-phosphate => Phosphate + Trehalose in the cytosol. Trehalose-phosphatase (EC 3.1.3.12), encoded by WP_093715506.1 or (WP_093714778.1 and WP_093715506.1).
- Trehalose <=> Maltose in the cytosol. Maltose trehalose isomerase (EC 5.4.99.16), encoded by WP_093716175.1.
- Maltose + Maltotriose => D-Glucose + Maltotetraose in the cytosol. Amylomaltase (maltotriose) (EC 2.4.1.25), encoded by WP_093715837.1.
- D-Glucose <=> D-Fructose in the cytosol. Xylose isomerase (EC 5.3.1.5), encoded by WP_093717428.1.
- ATP + D-Fructose => ADP + D-Fructose 6-phosphate + H+ in the cytosol. Hexokinase (D-fructose:ATP) (EC 2.7.1.4), encoded by WP_093714961.1 or WP_093716277.1.
- D-Mannose 6-phosphate <=> D-Fructose 6-phosphate in the cytosol. Mannose-6-phosphate isomerase (EC 5.3.1.8), encoded by WP_093714018.1 or WP_093716745.1.
- Maltose + Maltotetraose => D-Glucose + Maltopentaose in the cytosol. Amylomaltase (maltotetraose) (EC 2.4.1.25), encoded by WP_093715837.1.
- Maltose + Maltopentaose => D-Glucose + Maltohexaose in the cytosol. Amylomaltase (maltopentaose) (EC 2.4.1.25), encoded by WP_093715837.1.
- Maltose + Maltohexaose => D-Glucose + Maltoheptaose in the cytosol. Amylomaltase (maltohexaose) (EC 2.4.1.25), encoded by WP_093715837.1.
- H2O + Maltoheptaose => D-Glucose + Maltohexaose in the cytosol. Maltodextrin glucosidase (maltoheptaose) (EC 3.2.1.20), encoded by WP_093717391.1.
- H2O + Maltohexaose => D-Glucose + Maltopentaose in the cytosol. Maltodextrin glucosidase (maltohexaose) (EC 3.2.1.20), encoded by WP_093717391.1.
- H2O + Maltopentaose => D-Glucose + Maltotetraose in the cytosol. Maltodextrin glucosidase (maltopentaose) (EC 3.2.1.74), encoded by WP_093717391.1.
- H2O + Maltotetraose => D-Glucose + Maltotriose in the cytosol. Maltodextrin glucosidase (maltotetraose), encoded by WP_093717391.1.
- H2O + Maltotriose => D-Glucose + Maltose in the cytosol. Maltodextrin glucosidase (maltotriose) (EC 3.2.1.20), encoded by WP_093717391.1.
- N-acetylmuramate 6-phosphate + H2O => N-Acetyl-D-glucosamine 6-phosphate + D-Lactate in the cytosol. N-acetylmuramate 6-phosphate hydrolase (EC 4.2.1.126), encoded by WP_093715493.1.
- N-Acetyl-D-glucosamine 6-phosphate + H2O => Acetate + D-Glucosamine 6-phosphate in the cytosol. N-acetylglucosamine-6-phosphate deacetylase (EC 3.5.1.25), encoded by WP_093714928.1 or WP_093715510.1.
- D-Glucosamine 6-phosphate + H2O => D-Fructose 6-phosphate + Ammonium in the cytosol. Glucosamine-6-phosphate deaminase (EC 3.5.99.6), encoded by WP_093714927.1 or WP_093715208.1 or WP_093715790.1.
- D-Glyceraldehyde + H+ + NADH <=> Glycerol + NAD+ in the cytosol. Alcohol dehydrogenase (glycerol) (EC 1.1.1.72), encoded by WP_093715029.1.
- ATP + Glycerol => ADP + Glycerol 3-phosphate + H+ in the cytosol. Glycerol kinase (EC 2.7.1.30), encoded by WP_093714969.1 or WP_093716223.1.
- Glycerol 3-phosphate + H2O => Glycerol + Phosphate in the cytosol. Glycerol-3-phosphatase (EC 3.1.3.21), encoded by WP_093713887.1.
- H2O + NAD+ + Phenylacetaldehyde <=> 2 H+ + NADH + Phenylacetic acid in the cytosol. Aldehyde dehydrogenase (phenylacetaldehyde, NAD) (EC 1.2.1.5), encoded by WP_093712900.1.
- ATP + CoA + Phenylacetic acid => AMP + Phenylacetyl-CoA + Diphosphate in the cytosol. Phenylacetate-CoA ligase (EC 6.2.1.30), encoded by WP_093714845.1.
- H+ + NADPH + O2 + Phenylacetyl-CoA => H2O + NADP+ + Ring 1,2-epoxyphenylacetyl-CoA in the cytosol. Ring 1,2-phenylacetyl-CoA epoxidase (NADPH), encoded by WP_093711922.1 and WP_093711923.1 and WP_093711924.1 and WP_093712220.1 and WP_093712221.1.
- Ring 1,2-epoxyphenylacetyl-CoA <=> 2-oxepin-2(3H)-ylideneacetyl-CoA in the cytosol. Ring 1,2-epoxyphenylacetyl-CoA isomerase (oxepin-CoA forming), encoded by WP_093717122.1.
- 2-oxepin-2(3H)-ylideneacetyl-CoA + 2 H2O + NADP+ => 3-oxo-5,6-dehydrosuberyl-CoA + 2 H+ + NADPH in the cytosol. Oxepin-CoA hydrolase/ 3-oxo-5,6-dehydrosuberyl-CoA semialdehyde dehydrogenase (NADP+), encoded by WP_093716382.1.
- 3-oxo-5,6-dehydrosuberyl-CoA + CoA => 2,3-dehydroadipyl-CoA + Acetyl-CoA in the cytosol. 3-oxo-5,6-dehydrosuberyl-CoA thiolase (EC 2.3.1.223), encoded by WP_093711610.1 and WP_093717122.1.
- 2,3-dehydroadipyl-CoA + H2O <=> (3S)-3-Hydroxyadipyl-CoA in the cytosol. 2,3-dehydroadipyl-CoA hydratase (EC 4.2.1.17), encoded by WP_093711420.1 or WP_093713454.1.
- (3S)-3-Hydroxyadipyl-CoA + NAD+ <=> H+ + NADH + 3-Oxoadipyl-CoA in the cytosol. 3-hydroxyadipyl-CoA dehydrogenase (NAD+) (EC 1.1.1.35), no gene assigned.
- H2O + NADP+ + Propanal => 2 H+ + NADPH + Propionate (n-C3:0) in the cytosol. Aldehyde dehydrogenase (propanal, NADP), encoded by WP_093715320.1.
- ATP + CoA + Propionate (n-C3:0) => ADP + Phosphate + Propanoyl-CoA in the cytosol. Acetate-CoA ligase (ADP-forming) (EC 6.2.1.13), encoded by WP_093716339.1.
- H2O + Oxaloacetate + Propanoyl-CoA => 2-Methylcitrate + CoA + H+ in the cytosol. 2-methylcitrate synthase (EC 2.3.3.5), no gene assigned.
- 2-Methylcitrate => Cis-2-Methylaconitate + H2O in the cytosol. 2-methylcitrate dehydratase (EC 4.2.1.79), encoded by WP_093712468.1.
- Cis-2-Methylaconitate + H2O <=> Methylisocitrate in the cytosol. 2-methylisocitrate dehydratase (EC 4.2.1.99), no gene assigned.
- Phosphate + Propanoyl-CoA => CoA + Propanoyl phosphate in the cytosol. Phosphate acetyltransferase (EC 2.3.1.8), encoded by WP_093716179.1.
- ADP + Propanoyl phosphate <=> ATP + Propionate (n-C3:0) in the cytosol. Propionate kinase (EC 2.7.2.15), encoded by WP_093715506.1.
- Butanal + H2O + NAD+ => Butyrate (n-C4:0) + 2 H+ + NADH in the cytosol. Aldehyde dehydrogenase (butanal, NAD), encoded by WP_093715294.1.
- Allantoate + 2 H+ + 2 H2O => CO2 + 2 Ammonium + (-)-Ureidoglycolate in the cytosol. Allantoate amidohydrolase (EC 3.5.3.9), encoded by WP_093714294.1.
- D-Altronate => 2-Dehydro-3-deoxy-D-gluconate + H2O in the cytosol. Altronate hydrolase (EC 4.2.1.7), encoded by WP_093714917.1.
- 2-Dehydro-3-deoxy-D-gluconate + ATP => 2-Dehydro-3-deoxy-D-gluconate 6-phosphate + ADP + H+ in the cytosol. 2-dehydro-3-deoxygluconokinase (EC 2.7.1.45), encoded by WP_093715710.1.
- D Arabinose <=> D-Ribulose in the cytosol. L-fucose isomerase (EC 5.3.1.3), encoded by WP_093712440.1.
- L-Arginine + H2O => L-Citrulline + Ammonium in the cytosol. Arginine deiminase (EC 3.5.3.6), encoded by WP_093713528.1 or WP_093713818.1.
- H2O + 6pgg c => D-Glucose 6-phosphate + D-Glucose in the cytosol. 6-phospho-beta-glucosidase, encoded by WP_093715830.1.
- H2O + Cyclic diguanosine monophosphate => H+ + 5-Phosphoguanylyl(3->5)guanosine in the cytosol. 3,5-cyclic-nucleotide phosphodiesterase, encoded by WP_093711488.1 or WP_093713026.1 or WP_093713641.1 or WP_093714341.1 or WP_093715267.1 or WP_093716134.1 or WP_093716717.1.
- Diacetylchitobiose-6-phosphate + H2O => N-Acetyl-D-glucosamine + N-Acetyl-D-glucosamine 6-phosphate in the cytosol. Diacetylchitobiose-6-phosphate hydrolase, encoded by WP_093717575.1.
- ATP + Deoxyribose => 2-Deoxy-D-ribose 5-phosphate + ADP + H+ in the cytosol. Deoxyribokinase (EC 2.7.1.15), encoded by WP_093712245.1.
- 2-Deoxy-D-ribose 5-phosphate => Acetaldehyde + Glyceraldehyde 3-phosphate in the cytosol. Deoxyribose-phosphate aldolase (EC 4.1.2.4), encoded by WP_093713410.1.
- D-tartrate => H2O + Oxaloacetate in the cytosol. D(-)-tartrate dehydratase (EC 4.2.1.81), encoded by WP_093715684.1.
- H2O + Sucrose 6-phosphate => D-Fructose + D-Glucose 6-phosphate in the cytosol. Beta-fructofuranosidase (EC 3.2.1.26), encoded by WP_093716830.1.
- ATP + D-Fructose 1-phosphate => ADP + D-Fructose 1,6-bisphosphate + H+ in the cytosol. Fructose-1-phosphate kinase (EC 2.7.1.56), encoded by WP_093715511.1.
- D-Galactarate => 5-Dehydro-4-deoxy-D-glucarate + H2O in the cytosol. Galactarate dehydratase (EC 4.2.1.42), encoded by WP_093714917.1.
- 5-Dehydro-4-deoxy-D-glucarate => 2-Hydroxy-3-oxopropanoate + Pyruvate in the cytosol. 5-dehydro-4-deoxyglucarate aldolase (EC 4.1.2.20), no gene assigned.
- Hydroxypyruvate <=> 2-Hydroxy-3-oxopropanoate in the cytosol. Hydroxypyruvate isomerase (EC 5.3.1.22), encoded by WP_093711259.1.
- 2-Hydroxy-3-oxopropanoate + H+ + NADH <=> (R)-Glycerate + NAD+ in the cytosol. Tartronate semialdehyde reductase (EC 1.1.1.60), encoded by WP_093711258.1.
- L-Galactonate + NAD+ => H+ + NADH + D-Tagaturonate in the cytosol. L-galactonate oxidoreductase (EC 1.1.1.), encoded by WP_093714956.1 or WP_093715291.1.
- D-Altronate + NAD+ <=> H+ + NADH + D-Tagaturonate in the cytosol. Tagaturonate reductase (EC 1.1.1.58), no gene assigned.
- D-Galactonate => 2-Dehydro-3-deoxy-D-galactonate + H2O in the cytosol. Galactonate dehydratase (EC 4.2.1.6), encoded by WP_093715379.1.
- 2-Dehydro-3-deoxy-D-galactonate + ATP => 2-Dehydro-3-deoxy-D-galactonate 6-phosphate + ADP + H+ in the cytosol. 2-dehydro-3-deoxygalactonokinase (EC 2.7.1.58), no gene assigned.
- Beta D-Galactose => D-Galactose in the periplasm. Aldose-1-epimerase (EC 5.1.3.3), encoded by WP_093711422.1 or WP_093712796.1.
- H2O + Melibiose => D-Galactose + D-Glucose in the cytosol. A-galactosidase (melibiose) (EC 3.2.1.22), encoded by WP_093711504.1 or WP_093712323.1 or WP_093715396.1 or WP_093717391.1.
- ATP + D-Galactose <=> ADP + Alpha-D-Galactose 1-phosphate + H+ in the cytosol. Galactokinase (EC 2.7.1.6), encoded by WP_093714109.1.
- D-Glucarate => 5-Dehydro-4-deoxy-D-glucarate + H2O in the cytosol. Glucarate dehydratase (EC 4.2.1.40), encoded by WP_093715014.1.
- Galactitol 1-phosphate + NAD+ <=> H+ + NADH + D-Tagatose 6-phosphate in the cytosol. Galactitol-1-phosphate dehydrogenase (EC 1.1.1.251, 1.1.1.), encoded by WP_093715291.1.
- ATP + D-Tagatose 6-phosphate => ADP + H+ + D-Tagatose 1,6-biphosphate in the cytosol. Phosphofructokinase (EC 2.7.1.56), encoded by WP_093715511.1.
- D-Glucuronate <=> D-Fructuronate in the cytosol. Glucuronate isomerase (D-glucuronate) (EC 5.3.1.12), no gene assigned.
- D-Mannonate + NAD+ <=> D-Fructuronate + H+ + NADH in the cytosol. Mannonate oxidoreductase (EC 1.1.1.57), encoded by WP_093715054.1.
- H+ + Hydroxypyruvate + NADH => (R)-Glycerate + NAD+ in the cytosol. Hydroxypyruvate reductase (NADH) (EC 1.1.1.81), encoded by WP_093714750.1.
- Myo-Inositol + NADP+ <=> H+ + NADPH + 2-Inosose in the cytosol. Ketoinositol reductase, encoded by WP_093714944.1.
- H2O + Lactose => D-Galactose + D-Glucose in the cytosol. B-galactosidase (EC 3.2.1.23), encoded by WP_093711445.1 or WP_093715382.1 or WP_093715392.1.
- H2O + Lactose => D-Galactose + D-Glucose in the periplasm. B-galactosidase (EC 3.2.1.23), encoded by WP_093715392.1.
- Succinyl-CoA => (S)-Methylmalonyl-CoA in the cytosol. Methylmalonyl-CoA mutase, encoded by WP_093711325.1.
- (R)-Methylmalonyl-CoA <=> (S)-Methylmalonyl-CoA in the cytosol. Methylmalonyl-CoA epimerase (EC 5.1.99.1), encoded by WP_093711658.1 or WP_093715084.1.
- Succinyl-CoA => (R)-Methylmalonyl-CoA in the cytosol. Methylmalonyl-CoA mutase (EC 5.4.99.2), encoded by WP_093711325.1 or (WP_093713278.1 and WP_093713338.1).
- D-Mannonate => 2-Dehydro-3-deoxy-D-gluconate + H2O in the cytosol. D-mannonate hydrolyase (EC 4.2.1.8), no gene assigned.
- 2-Oxobutanoate + CoA => Formate + Propanoyl-CoA in the cytosol. 2-Oxobutanoate formate lyase (EC 2.3.1.54), encoded by WP_093714985.1 or (WP_093714984.1 and WP_093714985.1).
- Formyl-CoA + Oxalate <=> Formate + Oxalyl-CoA in the cytosol. Formyl-CoA Transferase (EC 2.8.3.16), encoded by WP_093716401.1.
- H+ + Oxalyl-CoA => CO2 + Formyl-CoA in the cytosol. Oxalyl-CoA decarboxylase (EC 4.1.1.8), no gene assigned.
- 2-Phosphoglycolate + H2O => Glycolate + Phosphate in the cytosol. Phosphoglycolate phosphatase (EC 3.1.3.18), encoded by WP_093711372.1 or WP_093716499.1 or WP_093716502.1 or WP_093716926.1.
- Glycolate + Ubiquinone-8 => Glyoxylate + Ubiquinol-8 in the cytosol. Glycolate oxidase, encoded by WP_093716665.1.
- Glycolate + Menaquinone 8 => Glyoxylate + Menaquinol 8 in the cytosol. Glycolate oxidase, encoded by WP_093716665.1.
- 2-Demethylmenaquinone 8 + Glycolate => 2-Demethylmenaquinol 8 + Glyoxylate in the cytosol. Glycolate oxidase, encoded by WP_093716665.1.
- D-Mannose 1-phosphate <=> D-Mannose 6-phosphate in the cytosol. Phosphomannomutase (EC 5.4.2.8), encoded by WP_093713234.1 or WP_093713367.1 or WP_093714021.1 or WP_093716745.1.
- H2O + D-Mannose 6-phosphate => D-Mannose + Phosphate in the cytosol. Mannose 6-phosphate phosphatase, encoded by WP_093717689.1.
- ATP + D-Mannose => ADP + H+ + D-Mannose 6-phosphate in the cytosol. Hexokinase (D-mannose:ATP) (EC 2.7.1.7), encoded by WP_093716277.1.
- ATP + D-Ribose => ADP + H+ + Alpha-D-Ribose 5-phosphate in the cytosol. Ribokinase (EC 2.7.1.15), encoded by WP_093711398.1 or WP_093712245.1.
- L-Rhamnose <=> L-Rhamnulose in the cytosol. L-rhamnose isomerase (EC 5.3.1.14), encoded by WP_093711207.1.
- ATP + L-Rhamnulose => ADP + H+ + L-Rhamnulose 1-phosphate in the cytosol. Rhamnulokinase (EC 2.7.1.5), encoded by WP_093711205.1.
- H2O + Sucrose => D-Fructose + D-Glucose in the cytosol. Sucrose hydrolyzing enzyme (EC 3.2.1.48), encoded by WP_093716830.1.
- UDPglucose <=> UDPgalactose in the cytosol. UDPglucose 4-epimerase (EC 5.1.3.2), encoded by WP_093711340.1 or WP_093712785.1 or WP_093713054.1 or WP_093714110.1 or WP_093714403.1 or WP_093714949.1 or WP_093715123.1 or WP_093717089.1.
- 4-Methyl-2-oxopentanoate + CoA + Ferredoxin (oxidized form 4:2) <=> CO2 + H+ + Isovaleryl-CoA + Ferredoxin (reduced form 4:2) in the cytosol. 4-methyl-2-oxopentaoate dehydrogenase (ferredoxin), no gene assigned.
- (S)-3-Methyl-2-oxopentanoate + CoA + Ferredoxin (oxidized form 4:2) <=> CO2 + H+ + 2-Methylbutanoyl-CoA + Ferredoxin (reduced form 4:2) in the cytosol. 3-methyl-2-oxopentanoate dehydrogenase (ferredoxin), no gene assigned.
- D-Xylose <=> D-Xylulose in the cytosol. Xylose isomerase (EC 5.3.1.5), encoded by WP_093717428.1.
- ATP + D-Xylulose => ADP + H+ + D-Xylulose 5-phosphate in the cytosol. Xylulokinase (EC 2.7.1.17), encoded by WP_093714010.1 or WP_093715287.1 or WP_093717427.1.